Fructose and mannose metabolism in Enterococcus faecalis UAA1489
Subsystem of AGORA2 Enterococcus faecalis UAA1489, a genome-scale metabolic model of Enterococcus faecalis UAA1489, version 2.01. It holds 11 reactions and 9 genes.

- D-Fructose 1-phosphate <-> Dihydroxyacetone phosphate + D-Glyceraldehyde in the cytosol. D-Fructose 1-Phosphate D-Glyceraldehyde-3-Phosphate-Lyase (EC 4.1.2.13), encoded by UA9_RS09750.
- L-Rhamnulose 1-phosphate <-> Dihydroxyacetone phosphate + (S)-lactaldehyde in the cytosol. Rhamnulose-1-phosphate aldolase (EC 4.1.2.19), encoded by UA9_RS06250.
- ATP + D-Mannose -> ADP + H+ + D-Mannose 6-phosphate in the cytosol. Hexokinase (D-Mannose:ATP) (EC 2.7.1.1, 2.7.1.7), no gene assigned.
- D-Mannose 6-phosphate <-> D-Fructose 6-phosphate in the cytosol. Mannose-6-Phosphate Isomerase (EC 5.3.1.8), encoded by UA9_RS16525.
- D-Mannitol 1-phosphate + NAD+ <-> D-Fructose 6-phosphate + H+ + NADH in the cytosol. mannitol-1-phosphate 5-dehydrogenase (EC 1.1.1.17), encoded by UA9_RS06145.
- NAD+ + D-Sorbitol 6-phosphate <-> D-Fructose 6-phosphate + H+ + NADH in the cytosol. sorbitol-6-phosphate dehydrogenase (EC 1.1.1.140), encoded by UA9_RS04230.
- D-Mannose 1-phosphate <-> D-Mannose 6-phosphate in the cytosol. Phosphomannomutase (EC 5.4.2.8), encoded by UA9_RS15895.
- L-Rhamnose <-> L-Rhamnulose in the cytosol. L-rhamnose isomerase (EC 5.3.1.14), encoded by UA9_RS06245.
- ATP + L-Rhamnulose -> ADP + H+ + L-Rhamnulose 1-phosphate in the cytosol. rhamnulokinase (EC 2.7.1.5), encoded by UA9_RS06240.
- D-glucose <-> D-Fructose in the cytosol. xylose isomerase (EC 5.3.1.5), encoded by UA9_RS06740.
- ATP + D-Fructose -> ADP + D-Fructose 6-phosphate + H+ in the cytosol. Hexokinase (D-Fructose:ATP) (EC 2.7.1.1, 2.7.1.4), no gene assigned.

Genes: UA9_RS09750, UA9_RS06145, UA9_RS16525, UA9_RS15895, UA9_RS06245, UA9_RS06240, UA9_RS06250, UA9_RS04230, UA9_RS06740